# Glycine, serine and threonine metabolism - Pteropus vampyrus (Indian flying fox)
KEGG pathway pgig00260
Organism: Pteropus vampyrus (Indian flying fox) (Eukaryotes > Animals > Mammals > Chiroptera)
Genes are placed on KEGG's reference pathway by orthology. The organism may not use every step.
Class: Metabolism > Amino acid metabolism

[Serine biosynthesis, glycerate-3P => serine (module M00020, complete in this genome)]
(1) 3-Phospho-D-glycerate <=> 3-Phosphonooxypyruvate. 3-Phospho-D-glycerate + NAD+ <=> 3-Phosphonooxypyruvate + NADH + H+ (R01513, EC 1.1.1.95). Catalysed by D-3-phosphoglycerate dehydrogenase / 2-oxoglutarate reductase: PHGDH (120585115).
(2) 3-Phosphonooxypyruvate <=> O-Phospho-L-serine. O-Phospho-L-serine + 2-Oxoglutarate <=> 3-Phosphonooxypyruvate + L-Glutamate (R04173, EC 2.6.1.52). Catalysed by phosphoserine aminotransferase: 120588736.
(3) O-Phospho-L-serine => L-Serine. O-Phospho-L-serine + H2O <=> L-Serine + Orthophosphate (R00582, EC 3.1.3.3). Catalysed by phosphoserine phosphatase: PSPH (120591598).

[Betaine biosynthesis, choline => betaine (module M00555, complete in this genome)]
(1) Choline => Betaine aldehyde. Choline + Acceptor <=> Betaine aldehyde + Reduced acceptor (R01025, EC 1.1.99.1). Catalysed by choline dehydrogenase: CHDH (120606302).
(2) Betaine aldehyde => Betaine. Betaine aldehyde + NAD+ + H2O <=> Betaine + NADH + 2 H+ (R02565, EC 1.2.1.8). Catalysed by aldehyde dehydrogenase family 7 member A1: ALDH7A1 (120590904). Alternatively: Betaine aldehyde + NADP+ + H2O <=> Betaine + NADPH + 2 H+ (R02566, EC 1.2.1.8). Catalysed by aldehyde dehydrogenase family 7 member A1: ALDH7A1.

[Glycine cleavage system (module M00621, complete in this genome)]
(1) Glycine + Lipoylprotein <=> [Protein]-S8-aminomethyldihydrolipoyllysine + CO2 (R03425, EC 1.4.4.2). Catalysed by glycine cleavage system P protein (glycine dehydrogenase): GLDC (120616596).
(2) [Protein]-S8-aminomethyldihydrolipoyllysine + Tetrahydrofolate <=> Dihydrolipoylprotein + 5,10-Methylenetetrahydrofolate + Ammonia (R04125, EC 2.1.2.10). Catalysed by glycine cleavage system T protein (aminomethyltransferase): AMT (120582352).
(3) Dihydrolipoylprotein => Lipoylprotein. Dihydrolipoylprotein + NAD+ <=> Lipoylprotein + NADH + H+ (R03815, EC 1.8.1.4). Catalysed by dihydrolipoyl dehydrogenase: DLD (120591584).
(4) From the substrate of step 2: Glycine + Tetrahydrofolate => Ammonia + 5,10-Methylenetetrahydrofolate. Glycine + Tetrahydrofolate + NAD+ <=> 5,10-Methylenetetrahydrofolate + Ammonia + CO2 + NADH + H+ (R01221, EC 1.4.1.27). Catalysed by glycine cleavage system P protein (glycine dehydrogenase): GLDC; dihydrolipoyl dehydrogenase: DLD; glycine cleavage system T protein (aminomethyltransferase): AMT; glycine cleavage system H protein: GCSH (120622978).

[Betaine metabolism, animals, betaine => glycine (module M00974, complete in this genome)]
(1) Betaine => N,N-Dimethylglycine. Betaine + L-Homocysteine <=> N,N-Dimethylglycine + L-Methionine (R02821, EC 2.1.1.5). Catalysed by betaine-homocysteine S-methyltransferase: BHMT (120612469).
(2) N,N-Dimethylglycine => Sarcosine. N,N-Dimethylglycine + Tetrahydrofolate + Electron-transferring flavoprotein <=> Sarcosine + 5,10-Methylenetetrahydrofolate + Reduced electron-transferring flavoprotein (R01565, EC 1.5.8.4). Catalysed by dimethylglycine dehydrogenase: DMGDH (120612467).
(3) Sarcosine => Glycine. Sarcosine + Tetrahydrofolate + Electron-transferring flavoprotein <=> Glycine + 5,10-Methylenetetrahydrofolate + Reduced electron-transferring flavoprotein (R00611, EC 1.5.8.3). Catalysed by sarcosine dehydrogenase: SARDH (120618873).

[Cysteine biosynthesis, homocysteine + serine => cysteine (module M00338, complete in this genome)]
(1) L-Serine + L-Homocysteine => L-Cystathionine. L-Serine + L-Homocysteine <=> L-Cystathionine + H2O (R01290, EC 4.2.1.22). Catalysed by cystathionine beta-synthase: CBS (120598741).
(2) L-Cystathionine <=> L-Cysteine. L-Cystathionine + H2O <=> L-Cysteine + Ammonia + 2-Oxobutanoate (R01001, EC 4.4.1.1). Catalysed by cystathionine gamma-lyase: CTH (120583220).

[Creatine pathway (module M00047, complete in this genome)]
(1) L-Arginine => Guanidinoacetate. L-Arginine + Glycine <=> L-Ornithine + Guanidinoacetate (R00565, EC 2.1.4.1). Catalysed by glycine amidinotransferase: GATM (120622690).
(2) Guanidinoacetate => Creatine. S-Adenosyl-L-methionine + Guanidinoacetate <=> S-Adenosyl-L-homocysteine + Creatine (R01883, EC 2.1.1.2). Catalysed by guanidinoacetate N-methyltransferase: GAMT (120583688).
(3) Creatine => Phosphocreatine. ATP + Creatine <=> ADP + Phosphocreatine (R01881, EC 2.7.3.2). Catalysed by creatine kinase: CKMT2 (120612492), CKB (120619733), 120622721; creatine kinase M-type: CKM (120605290).
(4) Phosphocreatine => Creatinine. Phosphocreatine <=> Creatinine + Orthophosphate (R07420). Non-enzymatic.

[Further reactions]
  Sarcosine => Glycine. Sarcosine + H2O + Oxygen <=> Glycine + Formaldehyde + Hydrogen peroxide (R00610, EC 1.5.3.1). Catalysed by sarcosine oxidase / L-pipecolate oxidase: PIPOX (120620975).
  Glycine <=> L-Serine. 5,10-Methylenetetrahydrofolate + Glycine + H2O <=> Tetrahydrofolate + L-Serine (R00945, EC 2.1.2.1). Catalysed by glycine hydroxymethyltransferase: SHMT1 (120589856), SHMT2 (120604945).
  L-Serine => Pyruvate. L-Serine <=> Pyruvate + Ammonia (R00220, EC 4.3.1.17, 4.3.1.19). Catalysed by L-serine/L-threonine ammonia-lyase: SDS (120606743), SDSL (120606744).
  Glycine => Glyoxylate. Glycine + H2O + Oxygen <=> Glyoxylate + Ammonia + Hydrogen peroxide (R00366, EC 1.4.3.3). Catalysed by D-amino-acid oxidase: DAO (120601910).
  Glycine <=> Sarcosine. S-Adenosyl-L-methionine + Glycine <=> S-Adenosyl-L-homocysteine + Sarcosine (R00367, EC 2.1.1.20). Catalysed by glycine N-methyltransferase: GNMT (120596148).
  Aminoacetone => Methylglyoxal. Aminoacetone + H2O + Oxygen <=> Methylglyoxal + Ammonia + Hydrogen peroxide (R02529, EC 1.4.3.21, 1.4.3.4). Catalysed by monoamine oxidase: MAOA (120593657), MAOB (120593685); primary-amine oxidase: AOC3 (120611064), 120611065, AOC2 (120611067).
  Glycine <=> Glyoxylate. Glycine + 2-Oxoglutarate <=> Glyoxylate + L-Glutamate (R00372, EC 2.6.1.44). Catalysed by alanine-glyoxylate transaminase / (R)-3-amino-2-methylpropionate-pyruvate transaminase: AGXT2 (120586202); alanine-glyoxylate transaminase / serine-glyoxylate transaminase / serine-pyruvate transaminase: AGXT (120601243).
  Glycine => 5-Aminolevulinate. Succinyl-CoA + Glycine <=> 5-Aminolevulinate + CoA + CO2 (R00830, EC 2.3.1.37). Catalysed by 5-aminolevulinate synthase: ALAS1 (120582420), ALAS2 (120593536).
  L-Threonine => 2-Oxobutanoate. L-Threonine <=> 2-Oxobutanoate + Ammonia (R00996, EC 4.3.1.19). Catalysed by L-serine/L-threonine ammonia-lyase: SDS, SDSL.
  L-Threonine => L-2-Amino-3-oxobutanoic acid. L-Threonine + NAD+ <=> L-2-Amino-3-oxobutanoic acid + NADH + H+ (R01465, EC 1.1.1.103). Catalysed by threonine 3-dehydrogenase: 120613348.
  L-Serine <=> Hydroxypyruvate. L-Serine + Pyruvate <=> Hydroxypyruvate + L-Alanine (R00585, EC 2.6.1.51). Catalysed by alanine-glyoxylate transaminase / serine-glyoxylate transaminase / serine-pyruvate transaminase: AGXT.
  L-Serine <=> Glycine. L-Serine + Glyoxylate <=> Hydroxypyruvate + Glycine (R00588, EC 2.6.1.45). Catalysed by alanine-glyoxylate transaminase / serine-glyoxylate transaminase / serine-pyruvate transaminase: AGXT.
  L-Serine <=> D-Serine (R00589, EC 5.1.1.18). Catalysed by serine racemase: SRR (120621062).
  L-Serine => L-Cysteine. L-Serine + Hydrogen sulfide <=> L-Cysteine + H2O (R00891, EC 4.2.1.22). Catalysed by cystathionine beta-synthase: CBS.
  D-Glycerate <=> Hydroxypyruvate. D-Glycerate + NAD+ <=> Hydroxypyruvate + NADH + H+ (R01388, EC 1.1.1.81). Catalysed by glyoxylate/hydroxypyruvate reductase: GRHPR (120597871).
  D-Glycerate <=> Hydroxypyruvate. D-Glycerate + NADP+ <=> Hydroxypyruvate + NADPH + H+ (R01392, EC 1.1.1.79, 1.1.1.81). Catalysed by glyoxylate/hydroxypyruvate reductase: GRHPR.
  D-Glycerate => 2-Phospho-D-glycerate. D-Glycerate + ATP <=> 2-Phospho-D-glycerate + ADP (R08572, EC 2.7.1.165). Catalysed by glycerate 2-kinase: GLYCTK (120606335).
  2-Phospho-D-glycerate <=> 3-Phospho-D-glycerate (R01518, EC 5.4.2.11). Catalysed by 2,3-bisphosphoglycerate-dependent phosphoglycerate mutase: PGAM2 (120589553), PGAM1 (120609248); bisphosphoglycerate/phosphoglycerate mutase: BPGM (120600999).

[Modules complete in this genome]
  Serine biosynthesis, glycerate-3P => serine (M00020)
  Cysteine biosynthesis, homocysteine + serine => cysteine (M00338)
  Creatine pathway (M00047)
  Betaine biosynthesis, choline => betaine (M00555)
  Glycine cleavage system (M00621)
  Betaine metabolism, animals, betaine => glycine (M00974)
